Transport [c, lp] in Saccharomyces cerevisiae S288C
Subsystem of The Consensus Genome-Scale Metabolic Model of Yeast (SysBioChalmers/overflow), a genome-scale metabolic model of Saccharomyces cerevisiae S288C. It holds 68 reactions.

1. H+ diffusion
   H+ [cytoplasm] → H+ [lipid particle]
   MetaNetX MNXR100765

2. H+ diffusion (reversible)
   H+ [lipid particle] → H+ [cytoplasm]
   MetaNetX MNXR100765

3. coenzyme A: cytoplasm to LP
   CoA [cytoplasm] → CoA [lipid particle]
   Evidence: PMID 22672422
   KEGG R00197; MetaNetX MNXR138960
   Note: MetaNetX ID curated (PR #220)

4. coenzyme A: cytoplasm to LP (reversible)
   CoA [lipid particle] → CoA [cytoplasm]
   Evidence: PMID 22672422
   KEGG R00197; MetaNetX MNXR138960
   Note: MetaNetX ID curated (PR #220)

5. NADPH transport, cytoplasm-lipid particle
   NADPH [cytoplasm] → NADPH [lipid particle]
   MetaNetX MNXR101894

6. NADPH transport, cytoplasm-lipid particle (reversible)
   NADPH [lipid particle] → NADPH [cytoplasm]
   MetaNetX MNXR101894

7. ATP transport, cytoplasm-lipid particle
   ATP [cytoplasm] → ATP [lipid particle]
   MetaNetX MNXR96140

8. ATP transport, cytoplasm-lipid particle (reversible)
   ATP [lipid particle] → ATP [cytoplasm]
   MetaNetX MNXR96140

9. AMP transport, cytoplasm-lipid particle
   AMP [cytoplasm] → AMP [lipid particle]
   MetaNetX MNXR95830

10. AMP transport, cytoplasm-lipid particle (reversible)
   AMP [lipid particle] → AMP [cytoplasm]
   MetaNetX MNXR95830

11. diphosphate transport, cytoplasm-lipid particle
   diphosphate [cytoplasm] → diphosphate [lipid particle]
   MetaNetX MNXR103112

12. diphosphate transport, cytoplasm-lipid particle (reversible)
   diphosphate [lipid particle] → diphosphate [cytoplasm]
   MetaNetX MNXR103112

13. H2O transport, cytoplasm-lipid particle
   H2O [cytoplasm] → H2O [lipid particle]
   MetaNetX MNXR98641

14. H2O transport, cytoplasm-lipid particle (reversible)
   H2O [lipid particle] → H2O [cytoplasm]
   MetaNetX MNXR98641

15. ergosterol transport
   ergosterol [cytoplasm] → ergosterol [lipid particle]
   MetaNetX MNXR97950

16. ergosterol transport (reversible)
   ergosterol [lipid particle] → ergosterol [cytoplasm]
   MetaNetX MNXR97950

17. hexadecanoate (n-C16:0) transport, cytoplasm-lipid particle
   palmitate [cytoplasm] → palmitate [lipid particle]
   MetaNetX MNXR99101

18. hexadecanoate (n-C16:0) transport, cytoplasm-lipid particle (reversible)
   palmitate [lipid particle] → palmitate [cytoplasm]
   MetaNetX MNXR99101

19. hexadecenoate (n-C16:1) transport, cytoplasm-lipid particle
   palmitoleate [cytoplasm] → palmitoleate [lipid particle]

20. hexadecenoate (n-C16:1) transport, cytoplasm-lipid particle (reversible)
   palmitoleate [lipid particle] → palmitoleate [cytoplasm]

21. octadecanoate (n-C18:0) transport, cytoplasm-lipid particle
   stearate [cytoplasm] → stearate [lipid particle]
   MetaNetX MNXR99109

22. octadecanoate (n-C18:0) transport, cytoplasm-lipid particle (reversible)
   stearate [lipid particle] → stearate [cytoplasm]
   MetaNetX MNXR99109

23. octadecenoate (n-C18:1) transport, cytoplasm-lipid particle
   oleate [cytoplasm] → oleate [lipid particle]
   MetaNetX MNXR99110

24. octadecenoate (n-C18:1) transport, cytoplasm-lipid particle (reversible)
   oleate [lipid particle] → oleate [cytoplasm]
   MetaNetX MNXR99110

25. lauroyl-CoA transport, cytoplasm-lipid particle
   lauroyl-CoA [cytoplasm] → lauroyl-CoA [lipid particle]

26. lauroyl-CoA transport, cytoplasm-lipid particle (reversible)
   lauroyl-CoA [lipid particle] → lauroyl-CoA [cytoplasm]

27. myristoyl-CoA transport, cytoplasm-lipid particle
   myristoyl-CoA [cytoplasm] → myristoyl-CoA [lipid particle]

28. myristoyl-CoA transport, cytoplasm-lipid particle (reversible)
   myristoyl-CoA [lipid particle] → myristoyl-CoA [cytoplasm]

29. palmitoyl-CoA transport, cytoplasm-lipid particle
   palmitoyl-CoA [cytoplasm] → palmitoyl-CoA [lipid particle]
   MetaNetX MNXR103046

30. palmitoyl-CoA transport, cytoplasm-lipid particle (reversible)
   palmitoyl-CoA [lipid particle] → palmitoyl-CoA [cytoplasm]
   MetaNetX MNXR103046

31. palmitoleoyl-CoA transport, cytoplasm-lipid particle
   palmitoleoyl-CoA(4-) [cytoplasm] → palmitoleoyl-CoA(4-) [lipid particle]

32. palmitoleoyl-CoA transport, cytoplasm-lipid particle (reversible)
   palmitoleoyl-CoA(4-) [lipid particle] → palmitoleoyl-CoA(4-) [cytoplasm]

33. stearoyl-CoA transport, cytoplasm-lipid particle
   stearoyl-CoA [cytoplasm] → stearoyl-CoA [lipid particle]
   MetaNetX MNXR104598

34. stearoyl-CoA transport, cytoplasm-lipid particle (reversible)
   stearoyl-CoA [lipid particle] → stearoyl-CoA [cytoplasm]
   MetaNetX MNXR104598

35. oleoyl-CoA transport, cytoplasm-lipid particle
   oleoyl-CoA [cytoplasm] → oleoyl-CoA [lipid particle]
   MetaNetX MNXR128426

36. oleoyl-CoA transport, cytoplasm-lipid particle (reversible)
   oleoyl-CoA [lipid particle] → oleoyl-CoA [cytoplasm]
   MetaNetX MNXR128426

37. glycerol 3-phosphate transport, cytoplasm-lipid particle
   glycerol 3-phosphate [cytoplasm] → glycerol 3-phosphate [lipid particle]
   MetaNetX MNXR100308

38. glycerol 3-phosphate transport, cytoplasm-lipid particle (reversible)
   glycerol 3-phosphate [lipid particle] → glycerol 3-phosphate [cytoplasm]
   MetaNetX MNXR100308

39. dihydroxyacetone phosphate transport, cytoplasm-lipid particle
   dihydroxyacetone phosphate [cytoplasm] → dihydroxyacetone phosphate [lipid particle]
   MetaNetX MNXR97366

40. dihydroxyacetone phosphate transport, cytoplasm-lipid particle (reversible)
   dihydroxyacetone phosphate [lipid particle] → dihydroxyacetone phosphate [cytoplasm]
   MetaNetX MNXR97366

41. NADP(+) transport, cytoplasm-lipid particle
   NADP(+) [cytoplasm] → NADP(+) [lipid particle]
   MetaNetX MNXR101896

42. NADP(+) transport, cytoplasm-lipid particle (reversible)
   NADP(+) [lipid particle] → NADP(+) [cytoplasm]
   MetaNetX MNXR101896

43. diglyceride (1-16:0, 2-16:1) transport, cytoplasm-lipid particle
   diglyceride (1-16:0, 2-16:1) [cytoplasm] → diglyceride (1-16:0, 2-16:1) [lipid particle]

44. diglyceride (1-16:0, 2-16:1) transport, cytoplasm-lipid particle (reversible)
   diglyceride (1-16:0, 2-16:1) [lipid particle] → diglyceride (1-16:0, 2-16:1) [cytoplasm]

45. diglyceride (1-16:1, 2-16:1) transport, cytoplasm-lipid particle
   diglyceride (1-16:1, 2-16:1) [cytoplasm] → diglyceride (1-16:1, 2-16:1) [lipid particle]

46. diglyceride (1-16:1, 2-16:1) transport, cytoplasm-lipid particle (reversible)
   diglyceride (1-16:1, 2-16:1) [lipid particle] → diglyceride (1-16:1, 2-16:1) [cytoplasm]

47. diglyceride (1-18:0, 2-16:1) transport, cytoplasm-lipid particle
   diglyceride (1-18:0, 2-16:1) [cytoplasm] → diglyceride (1-18:0, 2-16:1) [lipid particle]

48. diglyceride (1-18:0, 2-16:1) transport, cytoplasm-lipid particle (reversible)
   diglyceride (1-18:0, 2-16:1) [lipid particle] → diglyceride (1-18:0, 2-16:1) [cytoplasm]

49. diglyceride (1-18:1, 2-16:1) transport, cytoplasm-lipid particle
   diglyceride (1-18:1, 2-16:1) [cytoplasm] → diglyceride (1-18:1, 2-16:1) [lipid particle]

50. diglyceride (1-18:1, 2-16:1) transport, cytoplasm-lipid particle (reversible)
   diglyceride (1-18:1, 2-16:1) [lipid particle] → diglyceride (1-18:1, 2-16:1) [cytoplasm]

51. diglyceride (1-16:0, 2-18:1) transport, cytoplasm-lipid particle
   diglyceride (1-16:0, 2-18:1) [cytoplasm] → diglyceride (1-16:0, 2-18:1) [lipid particle]

52. diglyceride (1-16:0, 2-18:1) transport, cytoplasm-lipid particle (reversible)
   diglyceride (1-16:0, 2-18:1) [lipid particle] → diglyceride (1-16:0, 2-18:1) [cytoplasm]

53. diglyceride (1-16:1, 2-18:1) transport, cytoplasm-lipid particle
   diglyceride (1-16:1, 2-18:1) [cytoplasm] → diglyceride (1-16:1, 2-18:1) [lipid particle]

54. diglyceride (1-16:1, 2-18:1) transport, cytoplasm-lipid particle (reversible)
   diglyceride (1-16:1, 2-18:1) [lipid particle] → diglyceride (1-16:1, 2-18:1) [cytoplasm]

55. diglyceride (1-18:0, 2-18:1) transport, cytoplasm-lipid particle
   diglyceride (1-18:0, 2-18:1) [cytoplasm] → diglyceride (1-18:0, 2-18:1) [lipid particle]

56. diglyceride (1-18:0, 2-18:1) transport, cytoplasm-lipid particle (reversible)
   diglyceride (1-18:0, 2-18:1) [lipid particle] → diglyceride (1-18:0, 2-18:1) [cytoplasm]

57. diglyceride (1-18:1, 2-18:1) transport, cytoplasm-lipid particle
   diglyceride (1-18:1, 2-18:1) [cytoplasm] → diglyceride (1-18:1, 2-18:1) [lipid particle]

58. diglyceride (1-18:1, 2-18:1) transport, cytoplasm-lipid particle (reversible)
   diglyceride (1-18:1, 2-18:1) [lipid particle] → diglyceride (1-18:1, 2-18:1) [cytoplasm]

59. glycerol transport, lipid particle-cytoplasm
   glycerol [lipid particle] → glycerol [cytoplasm]
   MetaNetX MNXR100343

60. glycerol transport, lipid particle-cytoplasm (reversible)
   glycerol [cytoplasm] → glycerol [lipid particle]
   MetaNetX MNXR100343

61. docosanoyl-CoA transport, lipid particle-cytoplasm
   docosanoyl-CoA [lipid particle] → docosanoyl-CoA [cytoplasm]

62. docosanoyl-CoA transport, lipid particle-cytoplasm (reversible)
   docosanoyl-CoA [cytoplasm] → docosanoyl-CoA [lipid particle]

63. tetracosanoyl-CoA transport, lipid particle-cytoplasm
   tetracosanoyl-CoA [lipid particle] → tetracosanoyl-CoA [cytoplasm]
   MetaNetX MNXR137463

64. tetracosanoyl-CoA transport, lipid particle-cytoplasm (reversible)
   tetracosanoyl-CoA [cytoplasm] → tetracosanoyl-CoA [lipid particle]
   MetaNetX MNXR137463

65. hexacosanoyl-CoA transport, lipid particle-cytoplasm
   hexacosanoyl-CoA [lipid particle] → hexacosanoyl-CoA [cytoplasm]
   MetaNetX MNXR124347

66. hexacosanoyl-CoA transport, lipid particle-cytoplasm (reversible)
   hexacosanoyl-CoA [cytoplasm] → hexacosanoyl-CoA [lipid particle]
   MetaNetX MNXR124347

67. farnesyl diphosphate transport
   farnesyl diphosphate [cytoplasm] → farnesyl diphosphate [lipid particle]
   MetaNetX MNXR99646
   Note: added after Gapfilling (PR #185); seed:rxn13290; unknown transporter

68. farnesyl diphosphate transport (reversible)
   farnesyl diphosphate [lipid particle] → farnesyl diphosphate [cytoplasm]
   MetaNetX MNXR99646
   Note: added after Gapfilling (PR #185); seed:rxn13290; unknown transporter